One subsystem of 189518.3 (emmamglass/PATHGENN), a genome-scale metabolic model of Leptospira interrogans serovar Lai str. 56601: 10 reactions and 12 genes.
The model file names no subsystems; reactions are grouped by the subsystem or pathway that their identifiers have in BiGG, VMH, KEGG or MetaCyc, so a group may be only a fragment of its pathway.
Gene identifiers with a prefix, such as lagg:B0E33_10030, appear to be sequence matches in KEGG and can belong to other species.

- Indole-3-acetamide + H2O -> Indoleacetate + NH3 in the cytosol. Indole Acetamide Hydrolase (EC 3.5.1.4), encoded by lagg:B0E33_10030 or pbk:Back11_01900 or gsk:KN400_2489 or lil:LA_1333.
- H2O + NAD + Indoleacetaldehyde <-> NADH + 2 H+ + Indoleacetate in the cytosol. Indole-3-acetaldehyde:NAD+ oxidoreductase (EC 1.2.1.3), encoded by lil:LA_0869 or sld:T261_0279.
- 2 3-Hydroxyanthranilate + 4 O2 -> 2 O2- + Cinnavalininate + 2 H2O2 + 2 H+ in the cytosol. Hydorogen-peroxide:hydrogen-peroxide oxidoreductase (EC 1.11.1.21, 1.11.1.6), encoded by sauo:BV401_39280 or lil:LA_1859.
- Tryptamine + H2O + O2 -> Indoleacetaldehyde + NH3 + H2O2 in the cytosol. Tryptamine:Oxygen Oxidoreductase(Deaminating) (EC 1.4.3.22, 1.4.3.4, 1.4.3.6), encoded by cthe:Chro_2389 or poa:CW731_07575.
- Serotonin + H2O + O2 -> 5-Hydroxyindoleacetaldehyde + NH3 + H2O2 in the cytosol. Serotonin Oxidase (EC 1.4.3.4), encoded by cthe:Chro_2389 or poa:CW731_07575.
- H2O + NAD + 5-Hydroxyindoleacetaldehyde <-> 5-Hydroxyindoleacetate + NADH + 2 H+ in the cytosol. 5-Hydroxyindoleacetaldehyde:NAD+ oxidoreductase (EC 1.2.1.3), encoded by lil:LA_0869 or sld:T261_0279.
- 3-Hydroxykynurenamine + O2 -> Quinoline-4,8-diol + NH3 + H2O2 in the cytosol. 3-Hydroxykynurenamine:Oxygen Oxidoreductase(Deaminating)(Flavin-Containing) (EC 1.4.3.4), encoded by cthe:Chro_2389 or poa:CW731_07575.
- 5-Hydroxykynurenamine + O2 -> Quinoline-4,6-diol + NH3 + H2O2 in the cytosol. 5-Hydroxykynurenamine:Oxygen Oxidoreductase(Deaminating)(Flavin-Containing) (EC 1.4.3.4), encoded by cthe:Chro_2389 or poa:CW731_07575.
- 2-Oxoadipate + NAD + CoA <-> NADH + CO2 + Glutaryl-CoA in the cytosol. 2-Oxoadipate Dehydrogenase Complex (EC 1.2.4.2, 1.8.1.4, 2.3.1.61), encoded by lil:LA_1224.
- 2-Amino-3-carboxymuconate semialdehyde + H+ -> 2-Aminomuconate semialdehyde + CO2 in the cytosol. 2-Amino-3-carboxymuconate semialdehyde carboxy-lyase (EC 4.1.1.45), encoded by acit:HPK19_02405.

Genes: lagg:B0E33_10030, pbk:Back11_01900, gsk:KN400_2489, lil:LA_1333, sauo:BV401_39280, lil:LA_1859, cthe:Chro_2389, poa:CW731_07575, lil:LA_0869, sld:T261_0279, lil:LA_1224, acit:HPK19_02405

Subsystem: Tryptophan metabolism